pyruvate fermentation to ethanol III in an organism or community that the file does not name
Subsystem of Clostridium_sp_M62 (aitorres2/Analysis-of-Metabolic-Interactions-in-a-Synthetic-Consortium-Including-Butyrogenic-Gut-Microbes), a genome-scale metabolic model of an organism or community that the file does not name. It holds 20 reactions and 5 genes.

- NAD + Ethanol ⇌ H+ + NADH + Acetaldehyde in the cytosol. Ethanol:NAD+ oxidoreductase (EC 1.1.1.1), encoded by contig_16_146275_145247. KEGG R00754; MetaNetX MNXR95725.
- NAD + CoA + Acetaldehyde ⇌ H+ + NADH + Acetyl-CoA in the cytosol. acetaldehyde:NAD+ oxidoreductase (CoA-acetylating) (EC 1.2.1.10), no gene assigned. KEGG R00228; MetaNetX MNXR95210.
- H+ + CO2 + Acetyl-CoA + 2 Reducedferredoxin ⇌ Pyruvate + CoA + 2 Oxidizedferredoxin in the cytosol. pyruvate ferredoxin oxidoreductase (EC 1.2.7.1), encoded by contig_5_31174_27671.
- NAD + Glycerol ⇌ H+ + NADH + D-Glyceraldehyde in the cytosol. Glycerol:NAD+ oxidoreductase (EC 1.1.1.1), encoded by contig_16_146275_145247 or contig_16_248654_247806 or contig_16_252858_252055. KEGG R01036; MetaNetX MNXR95709.
- NAD + CoA + Butanal ⇌ H+ + NADH + Butyryl-CoA in the cytosol. butanal:NAD+ oxidoreductase (CoA-acylating) (EC 1.2.1.10), no gene assigned. KEGG R01172; MetaNetX MNXR96320.
- NAD + Retinol ⇌ H+ + NADH + Retinal in the cytosol. Retinol:NAD+ oxidoreductase (EC 1.1.1.1), encoded by contig_16_146275_145247. KEGG R02124; MetaNetX MNXR103439.
- H+ + NADH + Propanal ⇌ NAD + Optal in the cytosol. Propane-1,3-diol:NAD+ 1-oxidoreductase (EC 1.1.1.1), encoded by contig_16_146275_145247 or contig_36_100739_99648. KEGG R02377; MetaNetX MNXR95727.
- NAD + 2-phenylethanol ⇌ H+ + NADH + alpha-Tolualdehyde in the cytosol. Phenylethylalcohol:NAD+ oxidoreductase (EC 1.1.1.1), encoded by contig_16_146275_145247. KEGG R02611; MetaNetX MNXR95722.
- NAD + Tyrosol ⇌ H+ + NADH + 4-Hydroxyphenylacetaldehyde in the cytosol. 4-Hydroxyphenylethanol:NAD+ oxidoreductase (EC 1.1.1.1), encoded by contig_16_146275_145247. KEGG R04304; MetaNetX MNXR108795.
- NAD + 5beta-Cholestane-3alpha,7alpha,26-triol ⇌ H+ + NADH + 3alpha,7alpha-Dihydroxy-5beta-cholestan-26-al in the cytosol. rxn03282 (EC 1.1.1.1), encoded by contig_16_146275_145247. KEGG R04805; MetaNetX MNXR109129.
- NAD + 3,4-Dihydroxyphenylethyleneglycol ⇌ H+ + NADH + 3,4-Dihydroxymandelaldehyde in the cytosol. 3,4-Dihydroxyphenylethyleneglycol:NAD+ oxidoreductase (EC 1.1.1.1), encoded by contig_16_146275_145247. KEGG R04880; MetaNetX MNXR94833.
- NAD + Isoamyl alcohol ⇌ H+ + NADH + 3-Methylbutanal in the cytosol. 3-Methylbutanol:NAD(P) oxidoreductase (EC 1.1.1.1), encoded by contig_16_146275_145247. MetaNetX MNXR95720.
- NAD + 1-Naphthalenemethanol ⇌ H+ + NADH + 1-Naphthaldehyde in the cytosol. 1-hydroxymethylnaphthalene:NAD+ oxidoreductase (EC 1.1.1.1), encoded by contig_16_146275_145247. KEGG R06917; MetaNetX MNXR110642.
- NAD + (2-Naphthyl)methanol ⇌ H+ + NADH + 2-Naphthaldehyde in the cytosol. (2-naphthyl)methanol:NAD+ oxidoreductase (EC 1.1.1.1), encoded by contig_16_146275_145247. KEGG R06927; MetaNetX MNXR110652.
- H+ + NADH + Chloral hydrate → H2O + NAD + Trichloroethanol in the cytosol. Trichloroethanol:NAD+ oxidoreductase (EC 1.1.1.1), encoded by contig_16_146275_145247. KEGG R07105; MetaNetX MNXR110813.
- H+ + NADH + Aldophosphamide ⇌ NAD + Alcophosphamide in the cytosol. alcophosphamide:NAD+ oxidoreductase (EC 1.1.1.1), encoded by contig_16_146275_145247. KEGG R08281; MetaNetX MNXR111836.
- NAD + 2-Phenyl-1,3-propanediol monocarbamate ⇌ H+ + NADH + 3-Carbamoyl-2-phenylpropionaldehyde in the cytosol. 2-phenyl-1,3-propanediol monocarbamate:NAD+ oxidoreductase (EC 1.1.1.1), encoded by contig_16_146275_145247. KEGG R08306; MetaNetX MNXR111858.
- NAD + 4-Hydroxy-5-phenyltetrahydro-1,3-oxazin-2-one ⇌ H+ + NADH + 5-Phenyl-1,3-oxazinane-2,4-dione in the cytosol. 4-hydroxy-5-phenyltetrahydro-1,3-oxazin-2-one:NAD+ oxidoreductase (EC 1.1.1.1), encoded by contig_16_146275_145247. KEGG R08310; MetaNetX MNXR111862.
- NAD + trans-3-Chloro-2-propene-1-ol ⇌ H+ + NADH + 3-Chloroallyl aldehyde in the cytosol. trans-3-Chloro-2-propene-1-ol:NAD+ oxidoreductase (EC 1.1.1.1), encoded by contig_16_146275_145247. KEGG R05233; MetaNetX MNXR109409.
- NAD + cis-3-Chloro-2-propene-1-ol ⇌ H+ + NADH + cis-3-Chloroallyl aldehyde in the cytosol. cis-3-Chloro-2-propene-1-ol:NAD+ oxidoreductase (EC 1.1.1.1), encoded by contig_16_146275_145247. KEGG R05234; MetaNetX MNXR109410.

Genes: contig_16_146275_145247, contig_16_248654_247806, contig_16_252858_252055, contig_36_100739_99648, contig_5_31174_27671